One subsystem of iAF1260 (opencobra/m_model_collection), a genome-scale metabolic model of Escherichia coli str. K-12 substr. MG1655: 14 reactions and 15 genes.
The model file names no subsystems; reactions are grouped by the subsystem or pathway that their identifiers have in BiGG, VMH, KEGG or MetaCyc, so a group may be only a fragment of its pathway.

- D-Serine + NADP+ ⇌ NADPH + H+ + 2-Aminomalonate semialdehyde in the cytosol. D-serine dehydrogenase, encoded by ydfG [b1539].
- L-Serine + NADP+ ⇌ NADPH + H+ + 2-Aminomalonate semialdehyde in the cytosol. L-serine dehydrogenase (EC 1.1.1.276), encoded by ydfG [b1539].
- ATP + (R)-Glycerate → ADP + H+ + D-Glycerate 2-phosphate in the cytosol. glycerate kinase (EC 2.7.1.165, 2.7.1.31), encoded by garK [b3124].
- N-Methyltryptophan + H2O + O2 → Formaldehyde + L-Tryptophan + Hydrogen peroxide in the cytosol. N-methyltryptophan oxidase (EC 1.5.3.2), encoded by solA [b1059].
- NAD+ + 3-Phospho-D-glycerate → H+ + NADH + 3-Phosphohydroxypyruvate in the cytosol. phosphoglycerate dehydrogenase (EC 1.1.1.95), encoded by serA [b2913].
- L-Glutamate + 3-Phosphohydroxypyruvate → O-Phospho-L-serine + 2-Oxoglutarate in the cytosol. phosphoserine transaminase (EC 2.6.1.52), encoded by serC [b0907].
- H2O + O-Phospho-L-serine → L-Serine + Phosphate in the cytosol. phosphoserine phosphatase (L-serine) (EC 3.1.3.3), encoded by serB [b4388].
- L-Serine + 5,6,7,8-Tetrahydrofolate ⇌ H2O + 5,10-Methylenetetrahydrofolate + Glycine in the cytosol. glycine hydroxymethyltransferase, reversible (EC 2.1.2.1), encoded by glyA [b2551].
- Acetyl-CoA + Glycine ⇌ CoA + L-2-Amino-3-oxobutanoate in the cytosol. glycine C-acetyltransferase (EC 2.3.1.29, 2.3.1.37), encoded by kbl [b3617].
- L-Serine → Pyruvate + Ammonium in the cytosol. L-serine deaminase (EC 4.3.1.15, 4.3.1.17, 4.3.1.19), encoded by tdcG [b4471] or sdaA [b1814] or tnaA [b3708] or sdaB [b2797].
- O-Phospho-L-serine + H2O → Phosphate + L-Serine in the periplasm. phospho-L-serine phosphatase (periplasmic) (EC 3.1.3.3), encoded by aphA [b4055].
- H2O + O2 + Sarcosine → Formaldehyde + Glycine + Hydrogen peroxide in the cytosol. sarcosine oxidase (EC 1.5.3.1), encoded by solA [b1059].
- D-Serine → Pyruvate + Ammonium in the cytosol. D-serine deaminase (EC 4.3.1.18), encoded by dsdA [b2366].
- L-Threonine + NAD+ → H+ + NADH + L-2-Amino-3-oxobutanoate in the cytosol. L-threonine dehydrogenase (EC 1.1.1.103), encoded by tdh [b3616].

Subsystem: Glycine and Serine Metabolism